One subsystem of Gut microbiome atlas model msp_0044, a genome-scale metabolic model of Hungatella hathewayi 1 (metagenomic species pangenome msp_0044): 4 reactions.
The model file names no subsystems; reactions are grouped by the subsystem or pathway that their identifiers have in BiGG, VMH, KEGG or MetaCyc, so a group may be only a fragment of its pathway.

reaction | equation | compartment | EC | gene rule | PMID
Retinol:NAD+ oxidoreductase | NADH + H+ + Retinal => NAD + Retinol | cytosol | 1.1.1.105, 1.1.1.1 | - | -
retinol: NADP+ oxidoreductase | NADPH + H+ + Retinal => NADP + Retinol | cytosol | 1.1.1.-, 1.1.1.300 | - | -
11-cis-retinol: NADP+ oxidoreductase | NADPH + H+ + 11-cis-Retinal => NADP + 11-cis-Retinol | cytosol | 1.1.1.- | - | -
rxn11894 | NADP + 9-cis-Retinol <=> NADPH + H+ + 9-cis-Retinal | cytosol | 1.1.1.- | - | -

Subsystem: Retinol metabolism